Organism: Saccharomyces cerevisiae
Category: Metabolic

Steps
1. Hydrogen Ion + Glycerone phosphate + NADPH => NADP + Glycerol 3-phosphate
2. (2E)-Hexadecenoyl-CoA + Glycerol 3-phosphate => Coenzyme A + 1-palmitoylglycerol 3-phosphate; catalysed by Glycerol-3-phosphate O-acyltransferase (GPT2, SCT1)
3. Palmityl-CoA + 1-palmitoylglycerol 3-phosphate => Coenzyme A + PA(14:1(9Z)/16:1(11Z)); catalysed by oleoyl-CoA: lysophosphatidate acyltransferase (LOA1, ALE1, TGL4, SLC1, TGL5)
4. Transport: PA(14:1(9Z)/16:1(11Z)) [Mitochondrial Outer Membrane] => PA(14:1(9Z)/16:1(11Z)) [Inner Membrane]; transporter: Ups1/Mdm35p heterodimer (UPS1, MDM35)
5. Transport: PA(14:1(9Z)/16:1(11Z)) [Endoplasmic Reticulum] => PA(14:1(9Z)/16:1(11Z)) [Mitochondrial Outer Membrane]; transporter: ERMES COMPLEX (MMM1, MDM12, MDM10, MDM34)
6. Cytidine triphosphate + Hydrogen Ion + PA(14:1(9Z)/16:1(11Z)) => Pyrophosphate + CDP-DG(14:1(9Z)/16:1(11Z)); catalysed by Phosphatidate cytidylyltransferase (CDS1, TAM41); EC 2.7.7.41
7. CDP-DG(14:1(9Z)/16:1(11Z)) + Glycerol 3-phosphate => Cytidine monophosphate + Hydrogen Ion + PGP(14:1(9Z)/16:1(11Z)); catalysed by CDP-diacylglycerol--glycerol-3-phosphate 3-phosphatidyltransferase (PGS1); EC 2.7.8.5
8. Water + PGP(14:1(9Z)/16:1(11Z)) => PG(14:1(9Z)/16:1(11Z)) + Phosphate; catalysed by Phosphatidylglycerophosphatase GEP4, mitochondrial (GEP4); EC 3.1.3.27
9. PG(14:1(9Z)/16:1(11Z)) + CDP-DG(16:1(9Z)/22:1(9Z)) => Cytidine monophosphate + CL(14:1(9Z)/16:1(11Z)/16:1(9Z)/22:1(9Z)) + Hydrogen Ion; catalysed by Cardiolipin synthase (CMP-forming) (CRD1); EC 2.7.8.41
10. CL(14:1(9Z)/16:1(11Z)/16:1(9Z)/22:1(9Z)) => CL(14:1(9Z)/16:1(11Z)/16:1(9Z)/22:1(9Z)) (the change is not specified)
11. CL(14:1(9Z)/16:1(11Z)/16:1(9Z)/22:1(9Z)) => 1-MLCL(0:0/16:0/16:0/16:0); catalysed by lipase Cldp1 (CENPK1137D_3078)
12. 1-MLCL(0:0/16:0/16:0/16:0) => 2-MLCL(16:0/16:0/16:0/0:0)
13. 2-MLCL(16:0/16:0/16:0/0:0) => 2-MLCL(16:0/16:0/16:0/0:0) (the change is not specified)
14. 2-MLCL(16:0/16:0/16:0/0:0) => CL(14:1(9Z)/16:1(11Z)/16:1(9Z)/22:1(9Z)); catalysed by transacylase Taz1p (CENPK1137D_1833)

Proteins
Glycerol-3-phosphate O-acyltransferase 2 (GPT2, P36148); Glycerol-3-phosphate O-acyltransferase 1 (SCT1, P32784); acyl-CoA:lyso-phospholipid acyltransferase (ALE1, Q08548); Probable 1-acyl-sn-glycerol-3-phosphate acyltransferase (SLC1, P33333); Lipase 4 (TGL4, P36165); Lysophosphatidic acid:oleoyl-CoA acyltransferase 1 (LOA1, Q06508); Lipase 5 (TGL5, Q12043); CDP-diacylglycerol--glycerol-3-phosphate 3-phosphatidyltransferase (PGS1, P25578); Phosphatidate cytidylyltransferase, mitochondrial (TAM41, P53230); Phosphatidylglycerophosphatase GEP4, mitochondrial (GEP4, P38812); Protein UPS1, mitochondrial (UPS1, Q05776); Mitochondrial distribution and morphology protein 34 (MDM34, P53083); Phosphatidate cytidylyltransferase (CDS1, P38221); Mitochondrial distribution and morphology protein 35 (MDM35, O60200); Maintenance of mitochondrial morphology protein 1 (MMM1, P41800); Mitochondrial distribution and morphology protein 10 (MDM10, P18409); Mitochondrial distribution and morphology protein 12 (MDM12, Q92328); Cardiolipin synthase (CMP-forming) (CRD1, Q07560); lipase Cldp1 (CENPK1137D_3078, N1P9W4); transacylase Taz1p (CENPK1137D_1833, N1NWI7)

Metabolites
(2E)-Hexadecenoyl-CoA; 1-MLCL(0:0/16:0/16:0/16:0); 1-palmitoylglycerol 3-phosphate; 2-MLCL(16:0/16:0/16:0/0:0); CDP-DG(14:1(9Z)/16:1(11Z)); CDP-DG(16:1(9Z)/22:1(9Z)); CL(14:1(9Z)/16:1(11Z)/16:1(9Z)/22:1(9Z)); Coenzyme A; Cytidine monophosphate; Cytidine triphosphate; Glycerol 3-phosphate; Glycerone phosphate; Hydrogen Ion; NADP; NADPH; PA(14:1(9Z)/16:1(11Z)); PG(14:1(9Z)/16:1(11Z)); PGP(14:1(9Z)/16:1(11Z)); Palmityl-CoA; Phosphate; Pyrophosphate; Water

Summary
The biosynthesis of cardiolipin (CL) begins in the endoplasmic reticulum. Glycerone phosphate interacts with an NADPH resulting in the release of NADP and glycerol 3-phosphate. Glycerol 3-phosphate reacts with glycerol-3-phosphate O-acyltransferase resulting in the release of 1-acyl-sn-glycerol 3-phosphate (lysophosphatidic acid or LysoPA). The resulting compound reacts with an acyl-CoA via lysophosphatidate acyltransferase, resulting in the release of a phosphatidic acid (PA or 1,2-diacyl-sn-glycerol 3-phosphate). Phosphatidic acid is transported to the mitochondrial outer membrane. Once in, it gets transported into the mitochondrial inner membrane. The phosphatidic acid reacts with cytidine triphosphate through a phosphatidate cytidyltransferase resulting in the release of a CDP-diacylglycerol (CDP-DG). The resulting compound reacts with a glycerol 3-phosphate through a CDP-diacylglycerol-glycerol-3-phosphate 3-phosphatidyltransferase resulting in the release of cytidine monophosphate and phosphatidylglycerophosphate (PGP). PGP reacts with phosphatidylglycerophosphatase GEP4 resulting in the release of phosphatidylglycerol (PG). PG reacts with a CDP-DG through a cardiolipin synthase resulting in the release of CL and cytidine monophosphate. Cardiolipin remodelling begins with the removal of an acyl chain to form 1-monolysocardiolipin (1-MLCL) via the lipase Cld1p. This is followed by the enzyme Taz1p transferring an acyl chain from a phospholipid (e.g. phosphatidylcholine) to reform cardiolipin.

Pathway: Cardiolipin Biosynthesis CL(14:1(9Z)/16:1(11Z)/16:1(9Z)/22:1(9Z)) (SMP0010264, PW011122)